HealthyGEM (ssbio/Alveolar-Macrophage): Glycosphingolipid biosynthesis-globo series
Organism: Homo sapiens
10 reactions and 12 genes.

- globotriaosylceramide + UDP-N-acetyl-D-galactosamine => globoside + H+ + UDP in the lysosome. MAR00806 (EC 2.4.1.79), encoded by B3GALNT1.
- LacCer pool + UDP-galactose => globotriaosylceramide + H+ + UDP in the cytosol. MAR00801 (EC 2.4.1.228), encoded by A4GALT.
- globotriaosylceramide + H2O => galactose + LacCer pool in the cytosol. MAR00803 (EC 3.2.1.22), encoded by GLA.
- globotriaosylceramide + UDP-N-acetyl-D-galactosamine => globoside + H+ + UDP in the cytosol. MAR00805 (EC 2.4.1.79), encoded by B3GALNT1.
- globoside + H2O => globotriaosylceramide + N-acetylgalactosamine in the cytosol. MAR00807 (EC 3.2.1.52), encoded by HEXB or HEXA.
- globoside + UDP-galactose => galactosylgloboside + H+ + UDP in the cytosol. MAR00809 (EC 2.4.1.-), encoded by B3GALT5.
- CMP-N-acetylneuraminate + galactosylgloboside => CMP + monosialylgalactosylgloboside in the cytosol. MAR00812 (EC 2.4.99.4), encoded by ST3GAL1 or ST3GAL4 or ST3GAL2.
- monosialylgalactosylgloboside + UDP-N-acetyl-D-galactosamine => H+ + UDP + V3(NeuAc)2-Gb5Cer in the cytosol. MAR00814 (EC 2.4.99.8), encoded by ST8SIA1.
- globoside + UDP-N-acetyl-D-galactosamine => H+ + IV3GalNAca-Gb4Cer + UDP in the cytosol. MAR00810 (EC 2.4.1.88), encoded by GBGT1.
- H2O + IV3GalNAca-Gb4Cer => globoside + N-acetylgalactosamine in the cytosol. MAR00811 (EC 3.2.1.49), encoded by NAGA.

Genes: A4GALT, GLA, B3GALNT1, HEXB, HEXA, B3GALT5, GBGT1, NAGA, ST3GAL1, ST3GAL4, ST3GAL2, ST8SIA1